Pantothenate and CoA biosynthesis in an organism or community that the file does not name
Subsystem of M10_S153.asm1 (Gibbons-Lab/2023_cdiff_venturelli), a genome-scale metabolic model of an organism or community that the file does not name. It holds 4 reactions and 3 genes.
The model file names no subsystems; reactions are grouped by the subsystem or pathway that their identifiers have in BiGG, VMH, KEGG or MetaCyc, so a group may be only a fragment of its pathway.

- 2-Dehydropantoate <-> 3-Methyl-2-oxobutanoate + Formaldehyde in the cytosol. 2-dehydropantoate formaldehyde-lyase (3-methyl-2-oxobutanoate-forming) (EC 2.1.2.11, 4.1.2.12), encoded by M10_S153_k141_18_141.
- Flavin adenine dinucleotide oxidized + Glutaryl-CoA -> Flavin adenine dinucleotide reduced + Glutaconyl-CoA in the cytosol. GCOADH, no gene assigned.
- H2O + Holo[acp] -> Apo[acp] + 2 H+ + Pantetheine 4'-phosphate in the cytosol. ACPPD, encoded by M10_S153_k141_18_110.
- Apo[acp] + Coenzyme A -> Holo[acp] + Adenosine 3',5'-bisphosphate in the cytosol. HACPS, encoded by M10_S153_k141_57_51.